De Novo Triacylglycerol Biosynthesis TG(18:0/20:0/22:4(7Z,10Z,13Z,16Z)) (SMP0065955, PW066965)

Organism: Mus musculus
Category: Metabolic

Summary:
A triglyceride (TG, triacylglycerol, TAG, or triacylglyceride) is an ester derived from glycerol and three fatty acids. Triglycerides are the main constituents of body fat in humans and other animals, as well as vegetable fat. They are also present in the blood to enable the bidirectional transference of adipose fat and blood glucose from the liver, and are a major component of human skin oils (Wikipedia). De novo biosynthesis of triglycerides is also known as the phosphatidic acid pathway, and it is mainly associated with the liver and adipose tissue. All membrane-localized enzymes are coloured dark green in the image. First, dihydroxyacetone phosphate (or glycerone phosphate) from glycolysis is used by the cytosolic enzyme glycerol-3-phosphate dehydrogenase [NAD(+)] to synthesize sn-glycerol 3-phosphate. Second, the mitochondrial outer membrane enzyme glycerol-3-phosphate acyltransferase esterifies an acyl-group to the sn-1 position of sn-glycerol 3-phosphate to form 1-acyl-sn-glycerol 3-phosphate (lysophosphatidic acid or LPA). The next three steps are localized to the endoplasmic reticulum membrane. The enzyme 1-acyl-sn-glycerol-3-phosphate acyltransferase converts LPA into phosphatidic acid (1,2-diacyl-sn-glycerol 3-phosphate) by esterifying an acyl-group to the sn-2 position of the glycerol backbone. Next, magnesium-dependent phosphatidate phosphatase catalyzes the conversion of phosphatidic acid into diacylglycerol. Last, the enzyme diacylglycerol O-acyltransferase synthesizes triacylglycerol from diacylglycerol and a fatty acyl-CoA.

Reactions:
1. NADH + Dihydroxyacetone phosphate + Hydrogen Ion => NAD + Glycerol 3-phosphate; catalysed by Glycerol-3-phosphate dehydrogenase [NAD(+)], cytoplasmic (Gpd1)
2. Stearoyl-CoA + Glycerol 3-phosphate => Coenzyme A + LPA(18:0/0:0); catalysed by Glycerol-3-phosphate acyltransferase 1, mitochondrial (Gpam)
3. Transport: LPA(18:0/0:0) [Mitochondrial Outer Membrane] => LPA(18:0/0:0) [Endoplasmic Reticulum Membrane]
4. Eicosanoyl-CoA + LPA(18:0/0:0) => Coenzyme A + PA(18:0/20:0); catalysed by 1-acyl-sn-glycerol-3-phosphate acyltransferase beta (Agpat2)
5. PA(18:0/20:0) + Water => DG(18:0/20:0/0:0) + Phosphate; catalysed by Phosphatidate phosphatase LPIN1 (Lpin1)
6. DG(18:0/20:0/0:0) + Adrenoyl-CoA => Coenzyme A + TG(18:0/20:0/22:4(7Z,10Z,13Z,16Z)); catalysed by Diacylglycerol O-acyltransferase 1 (Dgat1)

Linked pathways:
Glycolysis via Dihydroxyacetone phosphate

Proteins:
Diacylglycerol O-acyltransferase 1 (Dgat1, Q9Z2A7); Glycerol-3-phosphate acyltransferase 1, mitochondrial (Gpam, Q61586); Phosphatidate phosphatase LPIN1 (Lpin1, Q91ZP3); 1-acyl-sn-glycerol-3-phosphate acyltransferase beta (Agpat2, Q8K3K7); Glycerol-3-phosphate dehydrogenase [NAD(+)], cytoplasmic (Gpd1, P13707)

Metabolites:
Adrenoyl-CoA; Coenzyme A; DG(18:0/20:0/0:0); Dihydroxyacetone phosphate; Eicosanoyl-CoA; Glycerol 3-phosphate; Hydrogen Ion; LPA(18:0/0:0); NAD; NADH; PA(18:0/20:0); Phosphate; Stearoyl-CoA; TG(18:0/20:0/22:4(7Z,10Z,13Z,16Z)); Water